SRR9206035.asm1 (Gibbons-Lab/2021_microbiome_course_data): Nitrogen metabolism
Organism: an organism or community that the file does not name
5 reactions and 4 genes.
The model file names no subsystems; reactions are grouped by the subsystem or pathway that their identifiers have in BiGG, VMH, KEGG or MetaCyc, so a group may be only a fragment of its pathway.

reaction | equation | compartment | EC | gene rule | PMID
Allantoinase | Allantoin + H2O → Allantoate + H+ | cytosol | 3.5.2.5 | k141_22_45 | -
Glutamate dehydrogenase (NAD) | L-Glutamate + H2O + Nicotinamide adenine dinucleotide ⇌ 2-Oxoglutarate + 2 H+ + Nicotinamide adenine dinucleotide - reduced + Ammonia | cytosol | 1.4.1.2, 1.4.1.3, 1.4.1.4 | k141_33_1 | -
Glycine cleavage system, cytosol | CO2 + 5,10-Methylenetetrahydrofolate + Nicotinamide adenine dinucleotide - reduced + Ammonium → Glycine + Nicotinamide adenine dinucleotide + 5,6,7,8-Tetrahydrofolate | cytosol | 1.4.4.2, 1.8.1.4, 2.1.2.10 | k141_22_208 | -
NADH:flavorubredoxin oxidoreductase | H+ + Nicotinamide adenine dinucleotide - reduced + 2 Nitric oxide → H2O + Nitrous oxide + Nicotinamide adenine dinucleotide | cytosol | 1.7.1.14 | k141_65_51 | -
Ureidoglycolate hydrolase | H2O + 2 H+ + (-)-Ureidoglycolate → CO2 + Glyoxylate + 2 Ammonium | cytosol | 3.5.1.116, 3.5.3.19 | - | -